Fatty acid oxidation in Mus musculus (part 4 of 5)
Subsystem of rFASTCORMICS_Mouse_brain (BaloniLab/iMiceBrain), a genome-scale metabolic model of Mus musculus. It holds 875 reactions and 83 genes.

- L-Carnitine + Tetracosa-6,9,12,15,18-All-Cis-Pentaenoyl Coenzyme A <-> CoA + 6Z,9Z,12Z,15Z,18Z-Tetracosapentaenoylcarnitine in the cytoplasm. Carnitine O-palmitoyltransferase, encoded by Cpt1b or Cpt1c or Cpt1a.
- 6Z,9Z,12Z,15Z,18Z-Tetracosapentaenoylcarnitine [cytoplasm] <-> 6Z,9Z,12Z,15Z,18Z-Tetracosapentaenoylcarnitine [mitochondrion]. Transport into the mitochondria (carnitine), encoded by Slc25a20.
- L-Carnitine + (9Z,12Z,15Z,18Z)-Tetracosatetraenoyl Coenzyme A <-> CoA + 9Z,12Z,15Z,18Z-Tetracosatetraenoylcarnitine in the cytoplasm. Carnitine O-palmitoyltransferase, encoded by Cpt1b or Cpt1c or Cpt1a.
- 9Z,12Z,15Z,18Z-Tetracosatetraenoylcarnitine [cytoplasm] <-> 9Z,12Z,15Z,18Z-Tetracosatetraenoylcarnitine [mitochondrion]. Transport into the mitochondria (carnitine), encoded by Slc25a20.
- L-Carnitine + Eicosa-5,8,11,14,17-All-Cis-Pentaenoyl Coenzyme A <-> CoA + 5Z,8Z,11Z,14Z,17Z-Eicosapentaenoylcarnitine in the cytoplasm. Carnitine O-palmitoyltransferase, encoded by Cpt1b or Cpt1c or Cpt1a.
- 5Z,8Z,11Z,14Z,17Z-Eicosapentaenoylcarnitine [cytoplasm] <-> 5Z,8Z,11Z,14Z,17Z-Eicosapentaenoylcarnitine [mitochondrion]. Transport into the mitochondria (carnitine), encoded by Slc25a20.
- H+ + L-Carnitine + Malonyl Coenzyme A <-> CoA + Malonyl-Carnitin in the cytoplasm. Palmitoyl Coenzyme A:L-Carnitine O-Palmitoyltransferase, encoded by Cpt1a and Cpt2.
- L-Carnitine + Decanoyl Coenzyme A (N-C10:0 Coenzyme A) <-> CoA + Decanoyl Carnitine in the cytoplasm. Production of Decanoylcarnitine, encoded by Cpt1a or Cpt1b or Cpt1c.
- Decanoyl Carnitine [cytoplasm] -> Decanoyl Carnitine [extracellular]. Transport of Decanoyl Carnitine into Extra Cellular Space, no gene assigned.
- L-Carnitine + Decenoyl Coenzyme A <-> CoA + Decenoyl Carnitine in the cytoplasm. Production of Decenoylcarnitine, encoded by Cpt1a or Cpt1b or Cpt1c.
- Decenoyl Carnitine [cytoplasm] -> Decenoyl Carnitine [extracellular]. Transport of Decenoyl Carnitine into Extra Cellular Space, no gene assigned.
- L-Carnitine + Decadienoyl Coenzyme A <-> CoA + Decadienoyl Carnitine in the cytoplasm. Production of Decadienoylcarnitine, encoded by Cpt1a or Cpt1b or Cpt1c.
- Decadienoyl Carnitine [cytoplasm] -> Decadienoyl Carnitine [extracellular]. Transport of Decadienoyl Carnitine into the Extra Cellular Space, no gene assigned.
- L-Carnitine + Lauroyl Coenzyme A <-> CoA + Lauroyl Carnitine in the cytoplasm. Production of Dodecanoylcarnitine, encoded by Cpt1a or Cpt1b or Cpt1c.
- Lauroyl Carnitine [cytoplasm] -> Lauroyl Carnitine [extracellular]. Transport of Lauroyl Carnitine into Extra Cellular Space, no gene assigned.
- L-Carnitine + Trans-Dodec-2-Enoyl Coenzyme A <-> CoA + Dodecenoyl Carnitine in the cytoplasm. Production of Dodecenoylcarnitine, encoded by Cpt1a or Cpt1b or Cpt1c.
- Dodecenoyl Carnitine [cytoplasm] -> Dodecenoyl Carnitine [extracellular]. Transport of Dodecenoyl Carnitine into Extra Cellular Space, no gene assigned.
- L-Carnitine + Myristoyl Coenzyme A <-> CoA + Tetradecenoylcarnitine(5) in the cytoplasm. Carnitine O-palmitoyltransferase, encoded by Cpt1a or Cpt1b or Cpt1c.
- Tetradecenoylcarnitine(5) [cytoplasm] <-> Tetradecenoylcarnitine(5) [mitochondrion]. Transport into the mitochondria (carnitine), encoded by Slc25a20.
- 2 H+ + L-Carnitine + 9E-Tetradecenoyl Coenzyme A <-> CoA + Tetradecenoylcarnitine(5) in the cytoplasm. Carnitine O-Palmitoyltransferase, encoded by Cpt1a or Cpt1c or Cpt1b.
- L-Carnitine + Tetradecenoyl Coenzyme A <-> CoA + Tetradecenoyl Carnitine in the cytoplasm. Production of Tetradecenoylcarnitine, encoded by Cpt1a or Cpt1b or Cpt1c.
- Tetradecenoyl Carnitine [cytoplasm] -> Tetradecenoyl Carnitine [extracellular]. Transport of Tetradecenoyl Carnitine into Extra Cellular Space, no gene assigned.
- L-Carnitine + Tetradecadienoyl Coenzyme A <-> CoA + Tetradecadienoyl Carnitine in the cytoplasm. Production of Tetradecadienoylcarnitine, encoded by Cpt1a or Cpt1b or Cpt1c.
- Tetradecadienoyl Carnitine [cytoplasm] -> Tetradecadienoyl Carnitine [extracellular]. Transport of Tetradecadienoyl Carnitine into Extra Cellular Space, no gene assigned.
- L-Carnitine + Hexadecanedioyl Coenzyme A <-> CoA + Hexadecanedioic Acid Mono-L-Carnitine Ester in the cytoplasm. Production of Hexadecanedioylcarnitine, encoded by Cpt1a or Cpt1b or Cpt1c.
- Hexadecanedioic Acid Mono-L-Carnitine Ester [cytoplasm] -> Hexadecanedioic Acid Mono-L-Carnitine Ester [extracellular]. Transport of Hexadecanedioic Acid Mono-L-Carnitine Ester into Extra Cellular Space, no gene assigned.
- Propanoyl Coenzyme A + L-Carnitine <-> CoA + O-Propanoylcarnitine in the cytoplasm. Production of propionylcarnitine, encoded by Cpt1a or Cpt1b or Cpt1c.
- O-Propanoylcarnitine [cytoplasm] <-> O-Propanoylcarnitine [mitochondrion]. Transport into the mitochondria from cytosol (carnitine), encoded by Slc25a20.
- L-Carnitine + Isovaleryl Coenzyme A <-> CoA + Isovaleryl Carnitine in the cytoplasm. Production of isovalerylcarnitine, encoded by Cpt1a or Cpt1b or Cpt1c.
- Isovaleryl Carnitine [cytoplasm] -> Isovaleryl Carnitine [extracellular]. Transport of isovaleryl carnitine into the extra cellular space, no gene assigned.
- L-Carnitine + Octenoyl Coenzyme A <-> CoA + Octenoyl Carnitine in the cytoplasm. Production of Ocetenoylcarnitine, encoded by Cpt1a or Cpt1b or Cpt1c.
- Octenoyl Carnitine [cytoplasm] -> Octenoyl Carnitine [extracellular]. Transport of Octenoyl Carnitine into the Extra Cellular Space, no gene assigned.
- L-Carnitine + Malonyl Coenzyme A <-> CoA + Malonyl Carnitine in the cytoplasm. Malonylcoa->Malonylcarnitine, encoded by Cpt1a or Cpt1b or Cpt1c.
- Malonyl Carnitine [cytoplasm] -> Malonyl Carnitine [extracellular]. Transport of Malonyl Carnitine into Extra Cellular Space, no gene assigned.
- H+ + L-Carnitine + Glutaryl Coenzyme A <-> CoA + Glutaryl Carnitine in the cytoplasm. Production of Glutaryl Carnitine, encoded by Cpt1a or Cpt1b or Cpt1c.
- Glutaryl Carnitine [cytoplasm] -> Glutaryl Carnitine [extracellular]. Transport of Glutaryl Carnitine into the Extra Cellular Fluid, no gene assigned.
- L-Carnitine + 3-Hydroxyisovaleryl Coenzyme A <-> CoA + 3-Hydroxy-Isovaleryl Carnitine in the cytoplasm. (3-Hydroxyisovalerylcoa->3-Hydroxyisovalerylcarnitine), encoded by Cpt1a or Cpt1b or Cpt1c.
- 3-Hydroxy-Isovaleryl Carnitine [cytoplasm] -> 3-Hydroxy-Isovaleryl Carnitine [extracellular]. Transport of 3-Hydroxy-Isovaleryl Carnitine into Extra Cellular Space, no gene assigned.
- L-Carnitine + 11-Octadecenoyl Coenzyme A <-> CoA + 11-Octadecenoyl Carnitine in the cytoplasm. Transport of 11-Octadecenoyl Carnitine into the Mitochondrial Matrix, encoded by Cpt1a or Cpt1b or Cpt1c.
- 11-Octadecenoyl Carnitine [cytoplasm] <-> 11-Octadecenoyl Carnitine [mitochondrion]. Transport of 11-octadecenoyl carnitine into the mitochondrial matrix, encoded by Slc25a20.
- L-Carnitine + Octadecenoyl Coenzyme A <-> CoA + Octadecenoyl Carnitine (Hypothetical, Position Of Double Bond Unknown) in the cytoplasm. Transport of Octadecenoyl Coenzyme A into Mitochondrial Matrix, encoded by Cpt1a or Cpt1b or Cpt1c.
- Octadecenoyl Carnitine (Hypothetical, Position Of Double Bond Unknown) [cytoplasm] <-> Octadecenoyl Carnitine (Hypothetical, Position Of Double Bond Unknown) [mitochondrion]. Transport of Octadecenoyl Coenzyme A into Mitochondrial Matrix, encoded by Slc25a20.
- CoA + Dodecanoylcarnitine <-> L-Carnitine + Lauroyl Coenzyme A in the cytoplasm. Carnitine O-Palmitoyltransferase, encoded by Cpt1a or Cpt1c or Cpt1b.
- CoA + Tetradecanoylcarnitine <-> L-Carnitine + Myristoyl Coenzyme A in the cytoplasm. Carnitine O-Palmitoyltransferase, encoded by Cpt1a or Cpt1c or Cpt1b.
- L-Carnitine + 5Z-Tetradecenoyl Coenzyme A <-> CoA + Tetradecenoylcarnitine(9) in the cytoplasm. Carnitine O-Palmitoyltransferase, encoded by Cpt1a or Cpt1c or Cpt1b.
- L-Carnitine + 10Z-Heptadecenoyl Coenzyme A <-> CoA + Heptadecenoylcarnitine(7) in the cytoplasm. Carnitine O-Palmitoyltransferase, encoded by Cpt1a or Cpt1c or Cpt1b.
- L-Carnitine + 9Z-Heptadecenoyl Coenzyme A <-> CoA + Heptadecenoylcarnitine(8) in the cytoplasm. Carnitine O-Palmitoyltransferase, encoded by Cpt1a or Cpt1c or Cpt1b.
- L-Carnitine + 11Z-Octadecenoyl Coenzyme A <-> CoA + Octadecenoylcarnitine(7) in the cytoplasm. Carnitine O-palmitoyltransferase, encoded by Cpt1a or Cpt1c or Cpt1b.
- L-Carnitine + 7Z-Octadecenoyl Coenzyme A <-> CoA + Octadecenoylcarnitine(11) in the cytoplasm. Carnitine O-Palmitoyltransferase, encoded by Cpt1a or Cpt1c or Cpt1b.
- CoA + Nonadecanoylcarnitine <-> L-Carnitine + Nonadecanoyl Coenzyme A in the cytoplasm. Carnitine O-Palmitoyltransferase, encoded by Cpt1a or Cpt1c or Cpt1b.
- H2O + Nonadecanoyl Coenzyme A -> H+ + CoA + Nonadecanoic Acid in the cytoplasm. Palmitoyl Coenzyme A Hydrolase, encoded by Acot7 or Acot2 or Baat or Acot4 or Acot3 or Acot6.
- L-Carnitine + 13Z-Eicosenoyl Coenzyme A <-> CoA + Eicosenoylcarnitine(7) in the cytoplasm. Carnitine O-Palmitoyltransferase, encoded by Cpt1a or Cpt1c or Cpt1b.
- L-Carnitine + 11Z-Eicosenoyl Coenzyme A <-> CoA + Eicosenoylcarnitine(9) in the cytoplasm. Carnitine O-Palmitoyltransferase, encoded by Cpt1a or Cpt1c or Cpt1b.
- L-Carnitine + 9Z-Eicosenoyl Coenzyme A <-> CoA + Eicosenoylcarnitine(11) in the cytoplasm. Carnitine O-Palmitoyltransferase, encoded by Cpt1a or Cpt1c or Cpt1b.
- L-Carnitine + 8Z,11Z-Eicosadienoyl Coenzyme A <-> CoA + 8Z,11Z-Eicosadienoylcarnitine in the cytoplasm. Carnitine O-Palmitoyltransferase, encoded by Cpt1a or Cpt1c or Cpt1b.
- L-Carnitine + 5Z,8Z,11Z-Eicosatrienoyl Coenzyme A <-> CoA + 5Z,8Z,11Z-Eicosatrienoylcarnitine in the cytoplasm. Carnitine O-Palmitoyltransferase, encoded by Cpt1a or Cpt1c or Cpt1b.
- CoA + Heneicosanoylcarnitine <-> L-Carnitine + Heneicosanoyl Coenzyme A in the cytoplasm. Carnitine O-Palmitoyltransferase, encoded by Cpt1a or Cpt1c or Cpt1b.
- H2O + Heneicosanoyl Coenzyme A -> H+ + CoA + Heneicosanoic Acid in the cytoplasm. Palmitoyl Coenzyme A Hydrolase, encoded by Acot7 or Acot2 or Baat or Acot4 or Acot3 or Acot6.
- L-Carnitine + Docosenoyl Coenzyme A <-> CoA + Docosenoylcarnitine in the cytoplasm. Carnitine O-Palmitoyltransferase, encoded by Cpt1a or Cpt1c or Cpt1b.
- L-Carnitine + 11Z-Docosenoyl Coenzyme A <-> CoA + Docosenoylcarnitine(11) in the cytoplasm. Carnitine O-Palmitoyltransferase, encoded by Cpt1a or Cpt1c or Cpt1b.
- CoA + Octadecatrienoylcarnitine <-> L-Carnitine + Alpha-Linolenoyl Coenzyme A in the cytoplasm. Carnitine O-Palmitoyltransferase, encoded by Cpt1a or Cpt1c or Cpt1b.
- L-Carnitine + 11Z,14Z,17Z-Eicosatrienoyl Coenzyme A <-> CoA + 11Z,14Z,17Z-Eicosatrienoylcarnitine in the cytoplasm. Carnitine O-Palmitoyltransferase, encoded by Cpt1a or Cpt1c or Cpt1b.
- L-Carnitine + 13Z,16Z,19Z-Docosatrienoyl Coenzyme A <-> CoA + 13Z,16Z,19Z-Docosatrienoylcarnitine in the cytoplasm. Carnitine O-Palmitoyltransferase, encoded by Cpt1a or Cpt1c or Cpt1b.
- L-Carnitine + 10Z,13Z,16Z,19Z-Docosatetraenoyl Coenzyme A <-> CoA + 10Z,13Z,16Z,19Z-Docosatetraenoylcarnitine in the cytoplasm. Carnitine O-Palmitoyltransferase, encoded by Cpt1a or Cpt1c or Cpt1b.
- L-Carnitine + (11Z,14Z)-Icosadienoyl Coenzyme A <-> CoA + 11Z,14Z-Eicosadienoylcarnitine in the cytoplasm. Carnitine O-Palmitoyltransferase, encoded by Cpt1a or Cpt1c or Cpt1b.
- L-Carnitine + 13Z,16Z-Docosadienoyl Coenzyme A <-> H+ + CoA + 13Z,16Z-Docosadienoylcarnitine in the cytoplasm. Carnitine O-Palmitoyltransferase, encoded by Cpt1a or Cpt1c or Cpt1b.
- H2O + Alpha-Linolenoyl Coenzyme A -> H+ + CoA + Alpha-Linolenate in the cytoplasm. Alpha-Linolenoyl-CoA hydrolase (18:3(9Z,12Z,15Z)) (EC 3.1.2.2), encoded by Acot7 or Acot2 or Baat or Acot4 or Acot3 or Acot6.
- ATP + CoA + Alpha-Linolenate -> AMP + Diphosphate + Alpha-Linolenoyl Coenzyme A in the cytoplasm. Alpha-Linolenic acid:CoA ligase (AMP-forming) (EC 6.2.1.3), encoded by Acsl1.
- H2O + Myristoyl Coenzyme A -> H+ + CoA + Tetradecanoic Acid in the cytoplasm. Fatty-acid-CoA thioesterase (tetradecanoate) (EC 3.1.2.2), encoded by Acot7 or Acot2 or Baat or Acot4 or Acot3 or Acot6.
- ATP + CoA + Tetradecanoic Acid -> AMP + Diphosphate + Myristoyl Coenzyme A in the cytoplasm. Fatty acid  CoA ligase  tetradecanoate, encoded by Acsl3.
- H2O + Lauroyl Coenzyme A -> H+ + CoA + Dodecanoic Acid in the cytoplasm. Fatty-acid-CoA thioesterase (dodecanoate) (EC 3.1.2.2), encoded by Acot7 or Acot2 or Baat or Acot4 or Acot3 or Acot6.
- Docosanoic Acid [cytoplasm] <-> Docosanoic Acid [endoplasmic_reticulum]. Transport of Docosanoic Acid by Diffusion, no gene assigned.
- NADPH + Oxygen + Docosanoic Acid -> NADP+ + H2O + W-Hydroxydocosanoicacid in the endoplasmic_reticulum. Fatty Acid Omega Oxidation (C22->W-Ohc22), Endoplasmatic Reticulum, encoded by Cyp4f18 and Cyp4f13.
- W-Hydroxydocosanoicacid [endoplasmic_reticulum] <-> W-Hydroxydocosanoicacid [cytoplasm]. Transport of W-Hydroxydocosanoic Acid by Diffusion, no gene assigned.
- H2O + 2 NAD+ + W-Hydroxydocosanoicacid -> 2 H+ + 2 NADH + Docosanedioicacid in the cytoplasm. Fatty Acid Omega Oxidation (W-Ohc22->C22Dc), encoded by Adh5 and Aldh3a2.
- Docosanedioicacid [cytoplasm] <-> Docosanedioicacid [extracellular]. Excretion of Docosanedioic Acid, no gene assigned.
- CoA + ATP + Phytanate -> AMP + Diphosphate + Phytanoyl Coenzyme A in the peroxisome. Phyt fatty acid activation (EC 6.2.1.24), encoded by Slc27a2.
- Oxygen + 2-Oxoglutarate + Phytanoyl Coenzyme A -> CO2 + 2-Hydroxyphytanoyl Coenzyme A + Succinate in the peroxisome. Phytanoyl-CoA dioxygenase, peroxisomal (EC 1.14.11.18), encoded by Phyh.
- 2-Hydroxyphytanoyl Coenzyme A -> Formyl Coenzyme A + Pristanal in the peroxisome. 2-Hydroxyphytanoyl Coenzyme A Lyase, encoded by Hacl1.
- H2O + 2-Hydroxyphytanoyl Coenzyme A + NADP+ -> 2 H+ + Formyl Coenzyme A + NADPH + Pristanic Acid in the peroxisome. Fatty acid alpha oxidation(2-Hydroxyphytanoyl-CoA)(nadp)x, encoded by Hacl1 and Aldh3a2.
- CoA + ATP + Pristanic Acid -> AMP + Diphosphate + (2S)-Pristanoyl Coenzyme A in the peroxisome. Long-Chain-Fatty-Acid- Coenzyme A Ligase, encoded by Slc27a2 or Acsl4 or Acsl3 or Acsl1 or Acsl5 or Acsl6.
- (2S)-Pristanoyl Coenzyme A <-> (2R)-Pristanoyl Coenzyme A in the peroxisome. Alpha-Methylacyl Coenzyme A Racemase, encoded by Amacr.
- (2R)-Pristanoyl Coenzyme A <-> Pristanoyl Coenzyme A in the peroxisome. Alpha-Methylacyl Coenzyme A Racemase, encoded by Amacr.
- 3 NAD+ + 3 CoA + 2 Oxygen + 3 H2O + Pristanoyl Coenzyme A -> 3 H+ + 3 NADH + Acetyl Coenzyme A + 2 Hydrogen Peroxide + 4,8 Dimethylnonanoyl Coenzyme A + 2 Propanoyl Coenzyme A in the peroxisome. Peroxisomal lumped long chain fatty acid oxidation, encoded by Hsd17b4 and Acox3 and Acaa1b and Ehhadh.
- H2O + Pristanoyl Coenzyme A -> H+ + CoA + Pristanic Acid in the peroxisome. Peroxisomal acyl-CoA thioesterase, encoded by Acot2.
- CoA + ATP + Pristanic Acid -> AMP + Diphosphate + (2R)-Pristanoyl Coenzyme A in the peroxisome. RE3079X, encoded by Slc27a2.
- CoA + ATP + Pristanic Acid -> AMP + Diphosphate + Pristanoyl Coenzyme A in the peroxisome. Fatty acid activation(C15)x, encoded by Slc27a2.
- Oxygen + (2S)-Pristanoyl Coenzyme A -> Hydrogen Peroxide + Trans-2,3-Dehydropristanoyl Coenzyme A in the peroxisome. Acyl Coenzyme A Oxidase, encoded by Acox3 or Acox2 or Acox1.
- H2O + Trans-2,3-Dehydropristanoyl Coenzyme A <-> 3(R)-Hydroxy-Pristanoyl Coenzyme A in the peroxisome. Enoyl Coenzyme A Hydratase, encoded by Ehhadh.
- NAD+ + 3(R)-Hydroxy-Pristanoyl Coenzyme A <-> H+ + NADH + 3-Oxopristanoyl Coenzyme A in the peroxisome. 3-Hydroxyacyl Coenzyme A Dehydrogenase, encoded by Hsd17b4 or Ehhadh.
- CoA + 3-Oxopristanoyl Coenzyme A -> Propanoyl Coenzyme A + 4,8,12-Trimethyl Tridecanoyl Coenzyme A in the peroxisome. 4, 8, 12-Trimethyltridecanoyl Coenzyme A:Propanoyl Coenzyme A C2-4, 8, 12-Trimethyltridecanoyltransferase, encoded by Acaa1b or Myo5b.
- NAD+ + CoA + Oxygen + H2O + 4,8,12-Trimethyl Tridecanoyl Coenzyme A -> H+ + NADH + Acetyl Coenzyme A + Hydrogen Peroxide + 2,6,10-Trimethyl Undecanoyl Coenzyme A in the peroxisome. Fatty Acid Beta Oxidation (C13Br->C11Br), Peroxisomal, encoded by Acox3 and Ehhadh and Hsd17b4 and Acaa1b.
- H+ + NAD+ + CoA + Oxygen + H2O + 2,6,10-Trimethyl Undecanoyl Coenzyme A -> NADH + Hydrogen Peroxide + 4,8 Dimethylnonanoyl Coenzyme A + Propanoyl Coenzyme A in the peroxisome. Fatty Acid Beta Oxidation (C11Br->C9Br), Peroxisomal, encoded by Acox3 and Ehhadh and Hsd17b4 and Acaa1b.
- NAD+ + H2O + 2-Hydroxyphytanoyl Coenzyme A -> 2 H+ + NADH + Formyl Coenzyme A + Pristanic Acid in the peroxisome. Fatty acid alpha oxidation(2-Hydroxyphytanoyl-CoA)(nad)x, encoded by Hacl1 and Aldh3a2.
- NAD+ + CoA + Oxygen + H2O + Stearidonoyl Coenzyme A -> H+ + NADH + Acetyl Coenzyme A + Hydrogen Peroxide + 4,7,10,13-Hexadecatetraenoyl Coenzyme A in the peroxisome. Fatty Acid Beta Oxidation (C18:4->C16:4), Peroxisomal, encoded by Acox1 and Ehhadh and Hsd17b4 and Acaa1b.
- Oxygen + 4,7,10,13-Hexadecatetraenoyl Coenzyme A -> Hydrogen Peroxide + 2,4,7,10,13-Hexadecapentaenoyl Coenzyme A in the peroxisome. Fatty Acid Beta Oxidation (C16:4->C16:5), Peroxisomal, encoded by Acox1.
- H+ + NADPH + 2,4,7,10,13-Hexadecapentaenoyl Coenzyme A -> NADP+ + 3,7,10,13-Hexadecatetraenoyl Coenzyme A in the peroxisome. Fatty Acid Beta Oxidation (C16:5->C16:4), Peroxisomal, encoded by Decr2.
- 3,7,10,13-Hexadecatetraenoyl Coenzyme A -> 2,7,10,13-Hexadecatetraenoyl Coenzyme A in the peroxisome. Isomerization (C16:4), Peroxisomal, encoded by Ehhadh or Eci2.
- NAD+ + CoA + H2O + 2,7,10,13-Hexadecatetraenoyl Coenzyme A -> H+ + NADH + Acetyl Coenzyme A + 5,8,11-Tetradecatrienoyl Coenzyme A in the peroxisome. Fatty Acid Beta Oxidation (C16:4->C14:3), Peroxisomal, encoded by Ehhadh and Hsd17b4 and Acaa1b.
- NAD+ + CoA + Oxygen + H2O + 5,8,11-Tetradecatrienoyl Coenzyme A -> H+ + NADH + Acetyl Coenzyme A + Hydrogen Peroxide + 3,6,9-Dodecatrienoyl Coenzyme A in the peroxisome. Fatty Acid Beta Oxidation (C14:3->C12:3), Peroxisomal, encoded by Acox1 and Ehhadh and Hsd17b4 and Acaa1b.
- 3,6,9-Dodecatrienoyl Coenzyme A -> 2,6,9-Dodecatrienoyl Coenzyme A in the peroxisome. Isomerization (C12:3), Peroxisomal, encoded by Ehhadh or Eci2.
- NAD+ + CoA + H2O + 2,6,9-Dodecatrienoyl Coenzyme A -> H+ + NADH + Acetyl Coenzyme A + 4,7-Decadienoyl Coenzyme A in the peroxisome. Fatty Acid Beta Oxidation (C12:3->C10:2), Peroxisomal, encoded by Ehhadh and Hsd17b4 and Acaa1b.
- Oxygen + 4,7-Decadienoyl Coenzyme A -> Hydrogen Peroxide + 2,4,7-Decatrienoyl Coenzyme A in the peroxisome. Fatty Acid Beta Oxidation (C10:2->C10:3), Peroxisomal, encoded by Acox1.
- H+ + NADPH + 2,4,7-Decatrienoyl Coenzyme A -> NADP+ + 3,7-Decadienoyl Coenzyme A in the peroxisome. Fatty Acid Beta Oxidation (C10:3->C10:2), Peroxisomal, encoded by Decr2.
- 3,7-Decadienoyl Coenzyme A -> 2,7-Decadienoyl Coenzyme A in the peroxisome. Isomerization (C10:2), Peroxisomal, encoded by Ehhadh or Eci2.
- NAD+ + CoA + H2O + 2,7-Decadienoyl Coenzyme A -> H+ + NADH + Acetyl Coenzyme A + 5-Octenoyl Coenzyme A in the peroxisome. Fatty Acid Beta Oxidation (C10:2->C8:1), Peroxisomal, encoded by Ehhadh and Hsd17b4 and Acaa1b.
- NAD+ + CoA + Oxygen + H2O + 5-Octenoyl Coenzyme A -> H+ + NADH + Acetyl Coenzyme A + Hydrogen Peroxide + 3-Hexenoyl Coenzyme A in the peroxisome. Fatty Acid Beta Oxidation (C8:1->C6:1), Peroxisomal, encoded by Acox1 and Ehhadh and Hsd17b4 and Acaa1b.
- 3-Hexenoyl Coenzyme A -> Trans-Hex-2-Enoyl Coenzyme A in the peroxisome. Isomerization (C6:1), Peroxisomal, encoded by Ehhadh or Eci2.
- Oxygen + (4Z,7Z,10Z,13Z,16Z)-Docosapentaenoyl Coenzyme A -> Hydrogen Peroxide + 2,4,7,10,13,16-Docosahexenoyl Coenzyme A in the peroxisome. Fatty Acid Beta Oxidation (C22:5->C22:6), Peroxisomal, encoded by Acox1.
- H+ + NADPH + 2,4,7,10,13,16-Docosahexenoyl Coenzyme A -> NADP+ + 3,7,10,13,16-Docosapentenoyl Coenzyme A in the peroxisome. Fatty Acid Beta Oxidation (C22:6->C22:5), Peroxisomal, encoded by Decr2.
- 3,7,10,13,16-Docosapentenoyl Coenzyme A -> 2,7,10,13,16-Docosapentenoyl Coenzyme A in the peroxisome. Isomerization (C22:5), Peroxisomal, encoded by Ehhadh or Eci2.
- NAD+ + CoA + H2O + 2,7,10,13,16-Docosapentenoyl Coenzyme A -> H+ + NADH + Acetyl Coenzyme A + 5,8,11,14-Eicosatetraenoyl Coenzyme A in the peroxisome. Fatty Acid Beta Oxidation (C22:5->C20:4), Peroxisomal, encoded by Ehhadh and Hsd17b4 and Acaa1b.
- Oxygen + 5,8,11,14-Eicosatetraenoyl Coenzyme A -> Hydrogen Peroxide + 2,5,8,11,14-Eicosapentaenoyl Coenzyme A in the peroxisome. Fatty Acid Beta Oxidation (C20:4->C20:5), Peroxisomal, encoded by Acox1.
- NAD+ + CoA + H2O + 2,5,8,11,14-Eicosapentaenoyl Coenzyme A -> H+ + NADH + Acetyl Coenzyme A + 3,6,9,12-Octadecatetraenoyl Coenzyme A in the peroxisome. Fatty Acid Beta Oxidation (C20:5->C18:4), Peroxisomal, encoded by Ehhadh and Hsd17b4 and Acaa1b.
- 3,6,9,12-Octadecatetraenoyl Coenzyme A -> 2,6,9,12-Octadecatetraenoyl Coenzyme A in the peroxisome. Isomerization (C18:4), Peroxisomal, encoded by Ehhadh or Eci2.
- NAD+ + CoA + H2O + 2,6,9,12-Octadecatetraenoyl Coenzyme A -> H+ + NADH + Acetyl Coenzyme A + 4,7,10-Hexadecatrienoyl Coenzyme A in the peroxisome. Fatty Acid Beta Oxidation (C18:4->C16:3), Peroxisomal, encoded by Ehhadh and Hsd17b4 and Acaa1b.
- Oxygen + 4,7,10-Hexadecatrienoyl Coenzyme A -> Hydrogen Peroxide + 2,4,7,10-Hexadecatetraenoyl Coenzyme A in the peroxisome. Fatty Acid Beta Oxidation (C16:3->C16:4), Peroxisomal, encoded by Acox1.
- H+ + NADPH + 2,4,7,10-Hexadecatetraenoyl Coenzyme A -> NADP+ + 3,7,10-Hexadecatrienoyl Coenzyme A in the peroxisome. Fatty Acid Beta Oxidation (C16:4->C16:3), Peroxisomal, encoded by Decr2.
- 3,7,10-Hexadecatrienoyl Coenzyme A -> 2,7,10-Hexadecatrienoyl Coenzyme A in the peroxisome. Isomerization (C16:3), Peroxisomal, encoded by Ehhadh or Eci2.
- NAD+ + CoA + H2O + 2,7,10-Hexadecatrienoyl Coenzyme A -> H+ + NADH + Acetyl Coenzyme A + 5,8-Tetradecadienoyl Coenzyme A in the peroxisome. Fatty Acid Beta Oxidation (C16:3->C14:2), Peroxisomal, encoded by Ehhadh and Hsd17b4 and Acaa1b.
- NAD+ + CoA + Oxygen + H2O + 5,8-Tetradecadienoyl Coenzyme A -> H+ + NADH + Acetyl Coenzyme A + Hydrogen Peroxide + 3,6-Dodecadienoyl Coenzyme A in the peroxisome. Fatty Acid Beta Oxidation (C14:2->C12:2), Peroxisomal, encoded by Acox1 and Ehhadh and Hsd17b4 and Acaa1b.
- 3,6-Dodecadienoyl Coenzyme A -> 2,6-Dodecadienoyl Coenzyme A in the peroxisome. Isomerization (C12:2), Peroxisomal, encoded by Ehhadh or Eci2.
- NAD+ + CoA + H2O + 2,6-Dodecadienoyl Coenzyme A -> H+ + NADH + Acetyl Coenzyme A + 4-Decenoyl Coenzyme A in the peroxisome. Fatty Acid Beta Oxidation (C12:2->C10:1), Peroxisomal, encoded by Ehhadh and Hsd17b4 and Acaa1b.
- H2O + 3-Methylbut-2-Enoyl Coenzyme A -> 3-Hydroxyisovaleryl Coenzyme A in the mitochondrion. Fatty Acid Beta Oxidation (C5->C5Oh), Mitochondrial, no gene assigned.
- 3-Hydroxyisovaleryl Coenzyme A [mitochondrion] <-> 3-Hydroxyisovaleryl Coenzyme A [cytoplasm]. Transport of 3-Hydroxyisovalerylcoa from Mitochondria into the Cytosol, encoded by Dbi.
- H2O + 2 NAD+ + Omega Hydroxy Hexadecanoate (N-C16:0) -> 2 H+ + 2 NADH + Hexadecanediocacid in the cytoplasm. Fatty Acid Omega Oxidation (W-Ohc16->C16Dc), encoded by Adh5 and Aldh3a2.
- Hexadecanediocacid [cytoplasm] <-> Hexadecanediocacid [endoplasmic_reticulum]. Transport of Hexadecanedioc Acid by Diffusion, no gene assigned.
- ATP + CoA + Hexadecanediocacid -> AMP + Diphosphate + Hexadecanedioyl Coenzyme A in the endoplasmic_reticulum. Fatty Acid Activation (C16Dc), Endoplasmatic Reticulum, encoded by Acsl5.
- Hexadecanedioyl Coenzyme A [endoplasmic_reticulum] <-> Hexadecanedioyl Coenzyme A [cytoplasm]. Transport of Hexadecanedioyl Coa, encoded by Dbi.
- Hexadecanedioyl Coenzyme A [endoplasmic_reticulum] -> Hexadecanedioyl Coenzyme A [peroxisome]. Transport of Hexadecanedioyl Coa, encoded by Dbi.
- NAD+ + CoA + Oxygen + H2O + Hexadecanedioyl Coenzyme A -> H+ + NADH + Acetyl Coenzyme A + Hydrogen Peroxide + Tetradecanedioyl Coenzyme A in the peroxisome. Fatty Acid Beta Oxidation (C16Dc->C14Dc), Peroxisomal, encoded by Acox1 and Ehhadh and Hsd17b4 and Acaa1b.
- NAD+ + CoA + Oxygen + H2O + Tetradecanedioyl Coenzyme A -> H+ + NADH + Acetyl Coenzyme A + Hydrogen Peroxide + Dodecanedioyl Coenzyme A in the peroxisome. Fatty Acid Beta Oxidation (C14Dc->C12Dc), Peroxisomal, encoded by Acox1 and Ehhadh and Hsd17b4 and Acaa1b.
- H2O + Dodecanedioyl Coenzyme A -> H+ + CoA + Dodecanedioic Acid in the peroxisome. Thioesterification of Dodecanedioyl Coenzyme A for Release into Cytosol, encoded by Acot8.
- Dodecanedioic Acid [peroxisome] <-> Dodecanedioic Acid [cytoplasm]. Transport of Dodecanedioic Acid by Diffusion, no gene assigned.
- ATP + CoA + Dodecanedioic Acid -> AMP + Diphosphate + Dodecanedioyl Coenzyme A in the cytoplasm. Activation of Dodecanedioic Acid, no gene assigned.
- NAD+ + CoA + Oxygen + H2O + Dodecanedioyl Coenzyme A -> H+ + NADH + Acetyl Coenzyme A + Hydrogen Peroxide + Sebacoyl Coenzyme A in the peroxisome. Fatty Acid Beta Oxidation (C12Dc->C10Dc), Peroxisomal, encoded by Acox1 and Ehhadh and Hsd17b4 and Acaa1b.
- NAD+ + CoA + Oxygen + H2O + Sebacoyl Coenzyme A -> H+ + NADH + Acetyl Coenzyme A + Hydrogen Peroxide + Suberyl Coenzyme A in the peroxisome. Fatty Acid Beta Oxidation (C10Dc->C8Dc), encoded by Acox1 and Ehhadh and Hsd17b4 and Acaa1b.
- H2O + Suberyl Coenzyme A -> H+ + CoA + Suberic Acid in the peroxisome. Thioesterification of suberyl coa for release into cytosol, encoded by Acot8.
- Suberic Acid [peroxisome] <-> Suberic Acid [cytoplasm]. Transport of suberic acid into cytosol (diffusion), no gene assigned.
- ATP + CoA + Suberic Acid -> AMP + Diphosphate + Suberyl Coenzyme A in the cytoplasm. Activation of suberic acid for formation of suberyl carnitine, no gene assigned.
- Oxygen + H2O + Suberyl Coenzyme A -> Hydrogen Peroxide + 3-Hydoxy-Suberyl Coenzyme A in the peroxisome. Formation of 3-Hydoxy-Suberyl Coa, encoded by (Acox1 and Ech1) or (Acox1 and Ehhadh).
- H2O + 3-Hydoxy-Suberyl Coenzyme A -> H+ + CoA + 3-Hydoxy-Suberic Acid in the peroxisome. Formation of 3-Hydoxy-Suberic Acid, no gene assigned.
- H2O + Sebacoyl Coenzyme A -> H+ + CoA + Sebacicacid in the peroxisome. Thioesterification of sebacoylcoa for release into cytosol, encoded by Acot8.
- Oxygen + H2O + Sebacoyl Coenzyme A -> Hydrogen Peroxide + 3-Hydroxy-Sebacoyl Coenzyme A in the peroxisome. Formation of 3-Hydroxy-Sebacoyl Coa, encoded by (Acox1 and Ech1) or (Acox1 and Ehhadh).
- H2O + 3-Hydroxy-Sebacoyl Coenzyme A -> H+ + CoA + 3-Hydroxy-Sebacic Acid in the peroxisome. Formation of 3-Hydroxy-Sebacic Acid, no gene assigned.
- Glutaryl Coenzyme A [mitochondrion] <-> Glutaryl Coenzyme A [cytoplasm]. Transport of Glutaryl Coenzyme A from Mitochondria into Cytosol, encoded by Dbi.
- Isovaleryl Coenzyme A [mitochondrion] -> Isovaleryl Coenzyme A [cytoplasm]. Transport of Isovaleryl-CoA from mitochondria into cytosol, encoded by Dbi.
- ATP [cytoplasm] + CoA [cytoplasm] + Vaccenic Acid [extracellular] -> AMP [cytoplasm] + Diphosphate [cytoplasm] + 11-Octadecenoyl Coenzyme A [cytoplasm]. Uptake of Vaccenic Acid, encoded by Slc27a1 or Slc27a2 or Slc27a3 or Slc27a4 or Slc27a5 or Slc27a6.
- H2O + Succinyl Coenzyme A -> H+ + CoA + Succinate in the peroxisome. Thioesterification of succinyl coa for release into cytosol (EC 3.1.2.3), encoded by Acot4 or Acot8.
- H2O + Tetradecenoyl Coenzyme A (N-C14:1) -> H+ + CoA + 9E-Tetradecenoic Acid (N-C14:1) in the cytoplasm. Hydrolysis of Fatty Acyl Coenzyme A (14:1), encoded by Acot3.
- Oxygen + H2O + Adipoyl Coenzyme A -> Hydrogen Peroxide + 3-Hydroxy-Adipoyl Coenzyme A in the peroxisome. Formation of 3-Hydroxy-Adipoyl Coa, encoded by (Acox1 and Ech1) or (Acox1 and Ehhadh).
- H2O + 3-Hydroxy-Adipoyl Coenzyme A -> H+ + CoA + 3-Hydroxy-Adipate in the peroxisome. Formation of 3-Hydroxy-Adipate, no gene assigned.
- H2O + Tridecanoyl Coenzyme A -> H+ + CoA + Tridecanoic Acid in the cytoplasm. Palmitoyl Coenzyme A Hydrolase, encoded by Acot7 or Acot2 or Baat or Acot4 or Acot3 or Acot6.
- H2O + 9E-Tetradecenoyl Coenzyme A -> H+ + CoA + 9E-Tetradecenoic Acid (N-C14:1) in the cytoplasm. Palmitoyl Coenzyme A Hydrolase, encoded by Acot7 or Acot2 or Baat or Acot4 or Acot3 or Acot6.
- H2O + Cis-Myrist-7-Enoyl Coenzyme A -> H+ + CoA + 7Z-Tetradecenoic Acid in the cytoplasm. Palmitoyl Coenzyme A Hydrolase, encoded by Acot7 or Acot2 or Baat or Acot4 or Acot3 or Acot6.
- H2O + 5Z-Tetradecenoyl Coenzyme A -> H+ + CoA + 5Z-Tetradecenoic Acid in the cytoplasm. Palmitoyl Coenzyme A Hydrolase, encoded by Acot7 or Acot2 or Baat or Acot4 or Acot3 or Acot6.
- H2O + 7Z-Hexadecenoyl Coenzyme A -> H+ + CoA + 7Z-Hexadecenoic Acid in the cytoplasm. Palmitoyl Coenzyme A Hydrolase, encoded by Acot7 or Acot2 or Baat or Acot4 or Acot3 or Acot6.
- H2O + 10Z-Heptadecenoyl Coenzyme A -> H+ + CoA + 10Z-Heptadecenoic Acid in the cytoplasm. Palmitoyl Coenzyme A Hydrolase, encoded by Acot7 or Acot2 or Baat or Acot4 or Acot3 or Acot6.
- H2O + 9Z-Heptadecenoyl Coenzyme A -> H+ + CoA + 9Z-Heptadecenoic Acid in the cytoplasm. Palmitoyl Coenzyme A Hydrolase, encoded by Acot7 or Acot2 or Baat or Acot4 or Acot3 or Acot6.
- H2O + 13Z-Octadecenoyl Coenzyme A -> H+ + CoA + 13Z-Octadecenoic Acid in the cytoplasm. Palmitoyl Coenzyme A Hydrolase, encoded by Acot7 or Acot2 or Baat or Acot4 or Acot3 or Acot6.
- H2O + 11Z-Octadecenoyl Coenzyme A -> H+ + CoA + Vaccenic Acid in the cytoplasm. Palmitoyl Coenzyme A Hydrolase, encoded by Acot7 or Acot2 or Baat or Acot4 or Acot3 or Acot6.
- ATP + CoA + Vaccenic Acid -> AMP + Diphosphate + 11-Octadecenoyl Coenzyme A in the cytoplasm. Fatty-Acid- Coenzyme A Ligase, encoded by Acsl1.
- H2O + 9E-Octadecenoic Acid -> H+ + CoA + (9E)-Octadecenoic Acid in the cytoplasm. Palmitoyl Coenzyme A Hydrolase, encoded by Acot7 or Acot2 or Baat or Acot4 or Acot3 or Acot6.
- ATP + CoA + (9E)-Octadecenoic Acid -> AMP + Diphosphate + (2E)-Octadecenoyl Coenzyme A in the cytoplasm. Fatty-acid--CoA ligase, encoded by Acsl1.
- H2O + 7Z-Octadecenoyl Coenzyme A -> H+ + CoA + 7Z-Octadecenoic Acid in the cytoplasm. Palmitoyl Coenzyme A Hydrolase, encoded by Acot7 or Acot2 or Baat or Acot4 or Acot3 or Acot6.
- H2O + 13Z-Eicosenoyl Coenzyme A -> H+ + CoA + 13Z-Eicosenoic Acid in the cytoplasm. Palmitoyl Coenzyme A Hydrolase, encoded by Acot7 or Acot2 or Baat or Acot4 or Acot3 or Acot6.
- H2O + 9Z-Eicosenoyl Coenzyme A -> H+ + CoA + 9Z-Eicosenoic Acid in the cytoplasm. Palmitoyl Coenzyme A Hydrolase, encoded by Acot7 or Acot2 or Baat or Acot4 or Acot3 or Acot6.
- H2O + 8Z,11Z-Eicosadienoyl Coenzyme A -> H+ + CoA + 8Z,11Z-Eicosadienoic Acid in the cytoplasm. Palmitoyl Coenzyme A Hydrolase, encoded by Acot7 or Acot2 or Baat or Acot4 or Acot3 or Acot6.
- H2O + 5Z,8Z,11Z-Eicosatrienoyl Coenzyme A -> CoA + 5Z,8Z,11Z-Eicosatrienoic Acid in the cytoplasm. Palmitoyl Coenzyme A Hydrolase, encoded by Acot7 or Acot2 or Baat or Acot4 or Acot3 or Acot6.
- H2O + 11Z-Docosenoyl Coenzyme A -> H+ + CoA + 11Z-Docosenoic Acid in the cytoplasm. Palmitoyl Coenzyme A Hydrolase, encoded by Acot7 or Acot2 or Baat or Acot4 or Acot3 or Acot6.
- H2O + Tricosanoyl Coenzyme A -> H+ + CoA + Tricosanoic Acid in the cytoplasm. Palmitoyl Coenzyme A Hydrolase, encoded by Acot7 or Acot2 or Baat or Acot4 or Acot3 or Acot6.
- H2O + 17Z-Hexacosenoyl Coenzyme A -> H+ + CoA + 17Z-Hexacosenoic Acid in the cytoplasm. Palmitoyl Coenzyme A Hydrolase, encoded by Acot7 or Acot2 or Baat or Acot4 or Acot3 or Acot6.
- H2O + 11Z,14Z,17Z-Eicosatrienoyl Coenzyme A -> H+ + CoA + 11Z,14Z,17Z-Eicosatrienoic Acid in the cytoplasm. Palmitoyl Coenzyme A Hydrolase, encoded by Acot7 or Acot2 or Baat or Acot4 or Acot3 or Acot6.
- H2O + 13Z,16Z,19Z-Docosatrienoyl Coenzyme A -> H+ + CoA + 13Z,16Z,19Z-Docosatrienoic Acid in the cytoplasm. Palmitoyl Coenzyme A Hydrolase, encoded by Acot7 or Acot2 or Baat or Acot4 or Acot3 or Acot6.
- H2O + (11Z,14Z)-Icosadienoyl Coenzyme A -> H+ + CoA + 11Z,14Z-Eicosadienoic Acid in the cytoplasm. Palmitoyl Coenzyme A Hydrolase, encoded by Acot7 or Acot2 or Baat or Acot4 or Acot3 or Acot6.
- H2O + 13Z,16Z-Docosadienoyl Coenzyme A -> H+ + CoA + 13Z,16Z-Docosadienoic Acid in the cytoplasm. Palmitoyl Coenzyme A Hydrolase, encoded by Acot7 or Acot2 or Baat or Acot4 or Acot3 or Acot6.
- Oxygen + Hexacosanoyl Coenzyme A -> Hydrogen Peroxide + (2E)-Hexacosenoyl Coenzyme A in the peroxisome. Acyl Coenzyme A Oxidase, encoded by Acox3 or Acox1.
- H2O + (2E)-Hexacosenoyl Coenzyme A -> 3-Hydroxyhexacosanoyl Coenzyme A in the peroxisome. Enoyl Coenzyme A Hydratase, encoded by Ehhadh.
- NAD+ + 3-Hydroxyhexacosanoyl Coenzyme A -> H+ + NADH + 3-Oxohexacosyl Coenzyme A in the peroxisome. 3-Hydroxyacyl Coenzyme A Dehydrogenase, encoded by Ehhadh or Hsd17b4.
- CoA + 3-Oxohexacosyl Coenzyme A -> Acetyl Coenzyme A + Tetracosanoyl Coenzyme A in the peroxisome. Acetyl CoA acyltransferase  tetracosanoyl CoA   peroxisomal, encoded by Acaa1b.